One subsystem of Lactobacillus brevis strain CRL 2013 (Tjmoutinho/Lactobacillus), a genome-scale metabolic model of Levilactobacillus brevis: 18 reactions and 4 genes.
The model file names no subsystems; reactions are grouped by the subsystem or pathway that their identifiers have in BiGG, VMH, KEGG or MetaCyc, so a group may be only a fragment of its pathway.

1. Dodecanoyl-[acyl-carrier protein]:malonyl-CoA C-acyltransferase(decarboxylating, oxoacyl- and enoyl-reducing), EC 1.3.1.9, 2.3.1.86
   NADH + 2 H+ + (2E)-Dodecenoyl-[acp] => NAD + Dodecanoyl-ACP  (cytosol)
   Genes: 1580__SBML_DOTtSBML_DOT__peg_._1483

2. dodecanoyl-[acyl-carrier-protein]:malonyl-[acyl-carrier-protein] C-acyltransferase (decarboxylating), EC 2.3.1.179, 2.3.1.180, 2.3.1.41
   Dodecanoyl-ACP + Malonyl-acyl-carrierprotein- => CO2 + 3-oxotetradecanoyl-acp + ACP  (cytosol)
   Genes: 1580__SBML_DOTtSBML_DOT__peg_._1473 and 1580__SBML_DOTtSBML_DOT__peg_._1477

3. [Acyl-carrier-protein] acetyltransferase
   CoA + H+ + hexadecanoyl-acp <=> Palmitoyl-CoA + ACP  (cytosol)
   Genes: 1580__SBML_DOTtSBML_DOT__peg_._1475

4. Malonyl-CoA:[acyl-carrier-protein] S-malonyltransferase, EC 2.3.1.39, 2.3.1.85, 2.3.1.86
   H+ + Malonyl-CoA + ACP <=> CoA + Malonyl-acyl-carrierprotein-  (cytosol)
   Genes: 1580__SBML_DOTtSBML_DOT__peg_._1475

5. butyryl-[acyl-carrier protein]:malonyl-[acyl-carrier-protein] C-acyltransferase (decarboxylating), EC 2.3.1.179, 2.3.1.180, 2.3.1.41
   Butyryl-ACP + Malonyl-acyl-carrierprotein- => CO2 + 3-Oxohexanoyl-[acp] + ACP  (cytosol)
   Genes: 1580__SBML_DOTtSBML_DOT__peg_._1473 and 1580__SBML_DOTtSBML_DOT__peg_._1477

6. acetyl-CoA:[acyl-carrier-protein] S-acetyltransferase, EC 2.3.1.179, 2.3.1.180, 2.3.1.38
   Acetyl-CoA + ACP <=> CoA + Acetyl-ACP  (cytosol)
   Genes: 1580__SBML_DOTtSBML_DOT__peg_._1473 and 1580__SBML_DOTtSBML_DOT__peg_._1477

7. Acyl-[acyl-carrier-protein]:malonyl-[acyl-carrier-protein] C-acyltransferase (decarboxylating), EC 2.3.1.179, 2.3.1.180, 2.3.1.41
   Malonyl-acyl-carrierprotein- + Acetyl-ACP => CO2 + Acetoacetyl-ACP + ACP  (cytosol)
   Genes: 1580__SBML_DOTtSBML_DOT__peg_._1473 and 1580__SBML_DOTtSBML_DOT__peg_._1477

8. hexanoyl-[acyl-carrier protein]:malonyl-[acyl-carrier-protein] C-acyltransferase (decarboxylating), EC 2.3.1.179, 2.3.1.180, 2.3.1.41
   H+ + Hexanoyl-ACP + Malonyl-acyl-carrierprotein- => CO2 + 3-oxooctanoyl-acp + ACP  (cytosol)
   Genes: 1580__SBML_DOTtSBML_DOT__peg_._1473 and 1580__SBML_DOTtSBML_DOT__peg_._1477

9. Decanoyl-[acyl-carrier protein]:malonyl-[acyl-carrier-protein] C-acyltransferase (decarboxylating), EC 2.3.1.179, 2.3.1.180, 2.3.1.41
   Decanoyl-ACP + Malonyl-acyl-carrierprotein- => CO2 + 3-oxododecanoyl-acp + ACP  (cytosol)
   Genes: 1580__SBML_DOTtSBML_DOT__peg_._1473 and 1580__SBML_DOTtSBML_DOT__peg_._1477

10. Tetradecanoyl-[acyl-carrier protein]:malonyl-[acyl-carrier-protein] C-acyltransferase (decarboxylating), EC 2.3.1.179, 2.3.1.180, 2.3.1.41
   Myristoyl-ACP + Malonyl-acyl-carrierprotein- => CO2 + 3-oxohexadecanoyl-acp + ACP  (cytosol)
   Genes: 1580__SBML_DOTtSBML_DOT__peg_._1473 and 1580__SBML_DOTtSBML_DOT__peg_._1477

11. Octanoyl-[acyl-carrier protein]:malonyl-[acyl-carrier-protein] C-acyltransferase (decarboxylating), EC 2.3.1.179, 2.3.1.180, 2.3.1.41
   Octanoyl-ACP + Malonyl-acyl-carrierprotein- => CO2 + 3-oxodecanoyl-acp + ACP  (cytosol)
   Genes: 1580__SBML_DOTtSBML_DOT__peg_._1473 and 1580__SBML_DOTtSBML_DOT__peg_._1477

12. Decanoyl-[acyl-carrier protein]:malonyl-CoA C-acyltransferase(decarboxylating, oxoacyl- and enoyl-reducing), EC 1.3.1.9, 2.3.1.86
   NADH + 2 H+ + (2E)-Decenoyl-[acp] => NAD + Decanoyl-ACP  (cytosol)
   Genes: 1580__SBML_DOTtSBML_DOT__peg_._1483

13. Butyryl-[acyl-carrier protein]:malonyl-CoA C-acyltransferase(decarboxylating, oxoacyl- and enoyl-reducing), EC 1.3.1.9, 2.3.1.86
   NADH + 2 H+ + But-2-enoyl-[acyl-carrier protein] => NAD + Butyryl-ACP  (cytosol)
   Genes: 1580__SBML_DOTtSBML_DOT__peg_._1483

14. rxn07579, EC 1.3.1.-, 1.3.1.9
   NADH + H+ + (2E)-Octadecenoyl-[acp] <=> NAD + Stearoyl-[acyl-carrier protein]  (cytosol)
   Genes: 1580__SBML_DOTtSBML_DOT__peg_._1483

15. Octanoyl-[acyl-carrier protein]:malonyl-CoA C-acyltransferase(decarboxylating, oxoacyl- and enoyl-reducing), EC 1.3.1.9, 2.3.1.86
   NADH + H+ + (2E)-Octenoyl-[acp] => NAD + Octanoyl-ACP  (cytosol)
   Genes: 1580__SBML_DOTtSBML_DOT__peg_._1483

16. Hexadecanoyl-[acyl-carrier protein]:malonyl-CoA C-acyltransferase(decarboxylating, oxoacyl- and enoyl-reducing), EC 1.3.1.9, 2.3.1.86
   NADH + H+ + (2E)-Hexadecenoyl-[acp] => NAD + hexadecanoyl-acp  (cytosol)
   Genes: 1580__SBML_DOTtSBML_DOT__peg_._1483

17. Tetradecanoyl-[acyl-carrier protein]:malonyl-CoA C-acyltransferase(decarboxylating, oxoacyl- and enoyl-reducing), EC 1.3.1.9, 2.3.1.86
   NADH + 2 H+ + (2E)-Tetradecenoyl-[acp] => NAD + Myristoyl-ACP  (cytosol)
   Genes: 1580__SBML_DOTtSBML_DOT__peg_._1483

18. Hexanoyl-[acyl-carrier protein]:malonyl-CoA C-acyltransferase(decarboxylating, oxoacyl- and enoyl-reducing), EC 1.3.1.9, 2.3.1.86
   NADH + H+ + (2E)-Hexenoyl-[acp] => NAD + Hexanoyl-ACP  (cytosol)
   Genes: 1580__SBML_DOTtSBML_DOT__peg_._1483

Genes: 1580__SBML_DOTtSBML_DOT__peg_._1473, 1580__SBML_DOTtSBML_DOT__peg_._1477, 1580__SBML_DOTtSBML_DOT__peg_._1483, 1580__SBML_DOTtSBML_DOT__peg_._1475

Subsystem: Fatty acid biosynthesis